One subsystem of KBase model GCF_002073715.2, a genome-scale metabolic model of Neisseria mucosa: 5 reactions and 4 genes.
The model file names no subsystems; reactions are grouped by the subsystem or pathway that their identifiers have in BiGG, VMH, KEGG or MetaCyc, so a group may be only a fragment of its pathway.

1. UDP-N-acetylmuramate:NADP+ oxidoreductase, EC 1.1.1.158, 1.3.1.98
   NADP + UDP-MurNAc <-> NADPH + H+ + UDP-N-acetylglucosamine enolpyruvate  (cytosol)
   Genes: A6J88_RS26910

2. Phosphoenolpyruvate:UDP-N-acetyl-D-glucosamine 1-carboxyvinyl-transferase, EC 2.5.1.7
   UDP-N-acetylglucosamine + Phosphoenolpyruvate <-> Phosphate + UDP-N-acetylglucosamine enolpyruvate  (cytosol)
   Genes: A6J88_RS17535

3. Acetyl-CoA:D-glucosamine-1-phosphate N-acetyltransferase, EC 2.3.1.157
   Acetyl-CoA + D-Glucosamine1-phosphate -> CoA + H+ + N-Acetyl-D-glucosamine1-phosphate  (cytosol)
   Genes: A6J88_RS17425

4. UTP:N-acetyl-alpha-D-glucosamine-1-phosphate uridylyltransferase, EC 2.7.7.23
   UTP + N-Acetyl-D-glucosamine1-phosphate <-> PPi + UDP-N-acetylglucosamine  (cytosol)
   Genes: A6J88_RS17425

5. D-Glucosamine 1-phosphate 1,6-phosphomutase, EC 5.4.2.10
   D-Glucosamine1-phosphate <-> D-Glucosamine phosphate  (cytosol)
   Genes: A6J88_RS20435

Subsystem: Amino sugar and nucleotide sugar metabolism